Metabolic pathways - Gloeothece citriformis (part 2 of 7)
KEGG pathway cyc01100
Organism: Gloeothece citriformis (Prokaryotes > Bacteria > Cyanobacteriota > Gloeothece)
Genes are placed on KEGG's reference pathway by orthology. The organism may not use every step.

[C5 isoprenoid biosynthesis, non-mevalonate pathway (module M00096, complete in this genome)]
(1) D-Glyceraldehyde 3-phosphate + Pyruvate <=> 1-Deoxy-D-xylulose 5-phosphate. Pyruvate + D-Glyceraldehyde 3-phosphate <=> 1-Deoxy-D-xylulose 5-phosphate + CO2 (R05636, EC 2.2.1.7). Catalysed by 1-deoxy-D-xylulose-5-phosphate synthase: PCC7424_4569.
(2) 1-Deoxy-D-xylulose 5-phosphate <=> 2-C-Methyl-D-erythritol 4-phosphate. 2-C-Methyl-D-erythritol 4-phosphate + NADP+ <=> 1-Deoxy-D-xylulose 5-phosphate + NADPH + H+ (R05688, EC 1.1.1.267). Catalysed by 1-deoxy-D-xylulose-5-phosphate reductoisomerase: PCC7424_0289.
(3) 2-C-Methyl-D-erythritol 4-phosphate <=> 4-(Cytidine 5'-diphospho)-2-C-methyl-D-erythritol. 2-C-Methyl-D-erythritol 4-phosphate + CTP <=> 4-(Cytidine 5'-diphospho)-2-C-methyl-D-erythritol + Diphosphate (R05633, EC 2.7.7.60). Catalysed by 2-C-methyl-D-erythritol 4-phosphate cytidylyltransferase: PCC7424_3633.
(4) 4-(Cytidine 5'-diphospho)-2-C-methyl-D-erythritol <=> 2-Phospho-4-(cytidine 5'-diphospho)-2-C-methyl-D-erythritol. 4-(Cytidine 5'-diphospho)-2-C-methyl-D-erythritol + ATP <=> 2-Phospho-4-(cytidine 5'-diphospho)-2-C-methyl-D-erythritol + ADP (R05634, EC 2.7.1.148). Catalysed by 4-diphosphocytidyl-2-C-methyl-D-erythritol kinase: PCC7424_4466.
(5) 2-Phospho-4-(cytidine 5'-diphospho)-2-C-methyl-D-erythritol <=> 2-C-Methyl-D-erythritol 2,4-cyclodiphosphate. 2-Phospho-4-(cytidine 5'-diphospho)-2-C-methyl-D-erythritol <=> 2-C-Methyl-D-erythritol 2,4-cyclodiphosphate + CMP (R05637, EC 4.6.1.12). Catalysed by 2-C-methyl-D-erythritol 2,4-cyclodiphosphate synthase: PCC7424_2760.
(6) 2-C-Methyl-D-erythritol 2,4-cyclodiphosphate <=> 1-Hydroxy-2-methyl-2-butenyl 4-diphosphate. 2-C-Methyl-D-erythritol 2,4-cyclodiphosphate + 2 Reduced ferredoxin <=> 1-Hydroxy-2-methyl-2-butenyl 4-diphosphate + H2O + 2 Oxidized ferredoxin (R08689, EC 1.17.7.1). Catalysed by (E)-4-hydroxy-3-methylbut-2-enyl-diphosphate synthase: PCC7424_5324. Alternatively: 1-Hydroxy-2-methyl-2-butenyl 4-diphosphate + H2O + Oxidized flavodoxin <=> 2-C-Methyl-D-erythritol 2,4-cyclodiphosphate + Reduced flavodoxin (R10859, EC 1.17.7.3). Catalysed by (E)-4-hydroxy-3-methylbut-2-enyl-diphosphate synthase: PCC7424_5324.
(7) 1-Hydroxy-2-methyl-2-butenyl 4-diphosphate <=> Isopentenyl diphosphate. 1-Hydroxy-2-methyl-2-butenyl 4-diphosphate + 2 Reduced ferredoxin + 2 H+ <=> Isopentenyl diphosphate + 2 Oxidized ferredoxin + H2O (R05884, EC 1.17.7.4). Catalysed by 4-hydroxy-3-methylbut-2-en-1-yl diphosphate reductase: PCC7424_4926.
(8) Isopentenyl diphosphate <=> Dimethylallyl diphosphate (R01123, EC 5.3.3.2). Catalysed by isopentenyl-diphosphate Delta-isomerase: PCC7424_4607.

[Lysine biosynthesis, DAP aminotransferase pathway, aspartate => lysine (module M00527, complete in this genome)]
(1) L-Aspartate <=> 4-Phospho-L-aspartate. ATP + L-Aspartate <=> ADP + 4-Phospho-L-aspartate (R00480, EC 2.7.2.4). Catalysed by aspartate kinase: PCC7424_3243.
(2) 4-Phospho-L-aspartate <=> L-Aspartate 4-semialdehyde. L-Aspartate 4-semialdehyde + Orthophosphate + NADP+ <=> 4-Phospho-L-aspartate + NADPH + H+ (R02291, EC 1.2.1.11). Catalysed by aspartate-semialdehyde dehydrogenase: PCC7424_0757.
(3) L-Aspartate 4-semialdehyde <=> (2S,4S)-4-Hydroxy-2,3,4,5-tetrahydrodipicolinate. L-Aspartate 4-semialdehyde + Pyruvate <=> (2S,4S)-4-Hydroxy-2,3,4,5-tetrahydrodipicolinate + H2O (R10147, EC 4.3.3.7). Catalysed by 4-hydroxy-tetrahydrodipicolinate synthase: PCC7424_0756.
(4) (2S,4S)-4-Hydroxy-2,3,4,5-tetrahydrodipicolinate <=> 2,3,4,5-Tetrahydrodipicolinate. 2,3,4,5-Tetrahydrodipicolinate + NAD+ + H2O <=> (2S,4S)-4-Hydroxy-2,3,4,5-tetrahydrodipicolinate + NADH + H+ (R04198, EC 1.17.1.8). Catalysed by 4-hydroxy-tetrahydrodipicolinate reductase: PCC7424_0311. Alternatively: 2,3,4,5-Tetrahydrodipicolinate + NADP+ + H2O <=> (2S,4S)-4-Hydroxy-2,3,4,5-tetrahydrodipicolinate + NADPH + H+ (R04199, EC 1.17.1.8). Catalysed by 4-hydroxy-tetrahydrodipicolinate reductase: PCC7424_0311.
(5) 2,3,4,5-Tetrahydrodipicolinate <=> LL-2,6-Diaminoheptanedioate. LL-2,6-Diaminoheptanedioate + 2-Oxoglutarate <=> 2,3,4,5-Tetrahydrodipicolinate + L-Glutamate + H2O (R07613, EC 2.6.1.83). Catalysed by LL-diaminopimelate aminotransferase: PCC7424_4019, PCC7424_4059.
(6) LL-2,6-Diaminoheptanedioate <=> meso-2,6-Diaminoheptanedioate (R02735, EC 5.1.1.7). Catalysed by diaminopimelate epimerase: PCC7424_5143.
(7) meso-2,6-Diaminoheptanedioate <=> L-Lysine. meso-2,6-Diaminoheptanedioate <=> L-Lysine + CO2 (R00451, EC 4.1.1.20). Catalysed by diaminopimelate decarboxylase: PCC7424_0842.

[Deoxyribonucleotide biosynthesis, ADP/GDP/CDP/UDP => dATP/dGTP/dCTP/dUTP (module M00053, complete in this genome)]
(1) ADP <=> dADP. dADP + Thioredoxin disulfide + H2O <=> Thioredoxin + ADP (R02017, EC 1.17.4.1). Catalysed by ribonucleoside-diphosphate reductase alpha chain: PCC7424_5337; ribonucleoside-diphosphate reductase beta chain: PCC7424_5334.
(2) dADP <=> dATP. ATP + dADP <=> ADP + dATP (R01137, EC 2.7.4.6). Catalysed by nucleoside-diphosphate kinase: PCC7424_2870.
(3) New starting compound: GDP <=> dGDP. dGDP + Thioredoxin disulfide + H2O <=> GDP + Thioredoxin (R02019, EC 1.17.4.1). Catalysed by ribonucleoside-diphosphate reductase alpha chain: PCC7424_5337; ribonucleoside-diphosphate reductase beta chain: PCC7424_5334.
(4) dGDP <=> dGTP. ATP + dGDP <=> ADP + dGTP (R01857, EC 2.7.4.6). Catalysed by nucleoside-diphosphate kinase: PCC7424_2870.
(5) New starting compound: CDP <=> dCDP. dCDP + Thioredoxin disulfide + H2O <=> Thioredoxin + CDP (R02024, EC 1.17.4.1). Catalysed by ribonucleoside-diphosphate reductase alpha chain: PCC7424_5337; ribonucleoside-diphosphate reductase beta chain: PCC7424_5334.
(6) dCDP <=> dCTP. ATP + dCDP <=> ADP + dCTP (R02326, EC 2.7.4.6). Catalysed by nucleoside-diphosphate kinase: PCC7424_2870.
(7) New starting compound: UDP <=> dUDP. dUDP + Thioredoxin disulfide + H2O <=> Thioredoxin + UDP (R02018, EC 1.17.4.1). Catalysed by ribonucleoside-diphosphate reductase alpha chain: PCC7424_5337; ribonucleoside-diphosphate reductase beta chain: PCC7424_5334.
(8) dUDP <=> dUTP. ATP + dUDP <=> ADP + dUTP (R02331, EC 2.7.4.6). Catalysed by nucleoside-diphosphate kinase: PCC7424_2870.

[Citrate cycle, first carbon oxidation, oxaloacetate => 2-oxoglutarate (module M00010, complete in this genome)]
(1) Oxaloacetate + Acetyl-CoA <=> Citrate. Citrate + CoA <=> Acetyl-CoA + H2O + Oxaloacetate (R00351, EC 2.3.3.5). Catalysed by 2-methylcitrate synthase: PCC7424_4089.
(2) Citrate <=> Isocitrate. Citrate <=> cis-Aconitate + H2O (R01325, EC 4.2.1.3). Catalysed by aconitate hydratase 2 / 2-methylisocitrate dehydratase: PCC7424_3213. Then: Isocitrate <=> cis-Aconitate + H2O (R01900, EC 4.2.1.3). Catalysed by aconitate hydratase 2 / 2-methylisocitrate dehydratase: PCC7424_3213. Alternatively: Citrate <=> Isocitrate (R01324, EC 4.2.1.3). Catalysed by aconitate hydratase 2 / 2-methylisocitrate dehydratase: PCC7424_3213.
(3) Isocitrate <=> 2-Oxoglutarate. Isocitrate + NADP+ <=> Oxalosuccinate + NADPH + H+ (R01899, EC 1.1.1.42). Catalysed by isocitrate dehydrogenase: PCC7424_0313. Then: Oxalosuccinate <=> 2-Oxoglutarate + CO2 (R00268, EC 1.1.1.42). Catalysed by isocitrate dehydrogenase: PCC7424_0313. Alternatively: Isocitrate + NADP+ <=> 2-Oxoglutarate + CO2 + NADPH + H+ (R00267, EC 1.1.1.42). Catalysed by isocitrate dehydrogenase: PCC7424_0313. Alternatively: Isocitrate + NAD+ <=> 2-Oxoglutarate + CO2 + NADH + H+ (R00709, EC 1.1.1.41). Catalysed by isocitrate dehydrogenase (NAD+): PCC7424_3677.

[PreQ1 biosynthesis, GTP => 7-Aminomethyl-7-deazaguanine (module M00988, complete in this genome)]
(1) GTP <=> Formamidopyrimidine nucleoside triphosphate. GTP + H2O <=> Formamidopyrimidine nucleoside triphosphate (R00428, EC 3.5.4.16). Catalysed by GTP cyclohydrolase IA: PCC7424_3350, PCC7424_3847.
(2) Formamidopyrimidine nucleoside triphosphate <=> 2,5-Diaminopyrimidine nucleoside triphosphate. Formamidopyrimidine nucleoside triphosphate + H2O <=> 2,5-Diaminopyrimidine nucleoside triphosphate + Formate (R05046, EC 3.5.4.16). Catalysed by GTP cyclohydrolase IA: PCC7424_3350, PCC7424_3847.
(3) 2,5-Diaminopyrimidine nucleoside triphosphate <=> 2,5-Diamino-6-(5'-triphosphoryl-3',4'-trihydroxy-2'-oxopentyl)-amino-4-oxopyrimidine (R05048, EC 3.5.4.16). Catalysed by GTP cyclohydrolase IA: PCC7424_3350, PCC7424_3847.
(4) 2,5-Diamino-6-(5'-triphosphoryl-3',4'-trihydroxy-2'-oxopentyl)-amino-4-oxopyrimidine <=> 7,8-Dihydroneopterin 3'-triphosphate. 7,8-Dihydroneopterin 3'-triphosphate + H2O <=> 2,5-Diamino-6-(5'-triphosphoryl-3',4'-trihydroxy-2'-oxopentyl)-amino-4-oxopyrimidine (R04639, EC 3.5.4.16). Catalysed by GTP cyclohydrolase IA: PCC7424_3350, PCC7424_3847.
(5) 7,8-Dihydroneopterin 3'-triphosphate <=> 6-Carboxy-5,6,7,8-tetrahydropterin. 7,8-Dihydroneopterin 3'-triphosphate + H2O <=> 6-Carboxy-5,6,7,8-tetrahydropterin + Acetaldehyde + Triphosphate (R09959, EC 4.1.2.50). Catalysed by 6-pyruvoyltetrahydropterin/6-carboxytetrahydropterin synthase: PCC7424_1293, PCC7424_1504.
(6) 6-Carboxy-5,6,7,8-tetrahydropterin <=> 7-Carboxy-7-carbaguanine. 6-Carboxy-5,6,7,8-tetrahydropterin <=> 7-Carboxy-7-carbaguanine + Ammonia (R10002, EC 4.3.99.3). Catalysed by 7-carboxy-7-deazaguanine synthase: PCC7424_1319.
(7) 7-Carboxy-7-carbaguanine <=> 7-Cyano-7-carbaguanine. 2 ATP + Ammonia + 7-Carboxy-7-carbaguanine <=> 2 AMP + 2 Diphosphate + 7-Cyano-7-carbaguanine (R09978, EC 6.3.4.20). Catalysed by 7-cyano-7-deazaguanine synthase: PCC7424_1317.
(8) 7-Cyano-7-carbaguanine <=> 7-Aminomethyl-7-carbaguanine. 7-Aminomethyl-7-carbaguanine + 2 NADP+ <=> 7-Cyano-7-carbaguanine + 2 NADPH + 2 H+ (R07605, EC 1.7.1.13). Catalysed by 7-cyano-7-deazaguanine reductase: PCC7424_3061.

[UDP-MurNAc biosynthesis, Fru-6P => UDP-MurNAc (module M00995, complete in this genome)]
(1) D-Fructose 6-phosphate <=> D-Glucosamine 6-phosphate. L-Glutamine + D-Fructose 6-phosphate <=> L-Glutamate + D-Glucosamine 6-phosphate (R00768, EC 2.6.1.16). Catalysed by glutamine---fructose-6-phosphate transaminase (isomerizing): PCC7424_2328.
(2) D-Glucosamine 6-phosphate <=> alpha-D-Glucosamine 1-phosphate. alpha-D-Glucosamine 1-phosphate <=> D-Glucosamine 6-phosphate (R02060, EC 5.4.2.10). Catalysed by phosphoglucosamine mutase: PCC7424_4074.
(3) alpha-D-Glucosamine 1-phosphate <=> N-Acetyl-alpha-D-glucosamine 1-phosphate. Acetyl-CoA + alpha-D-Glucosamine 1-phosphate <=> CoA + N-Acetyl-alpha-D-glucosamine 1-phosphate (R05332, EC 2.3.1.157). Catalysed by bifunctional UDP-N-acetylglucosamine pyrophosphorylase / glucosamine-1-phosphate N-acetyltransferase: PCC7424_5279.
(4) N-Acetyl-alpha-D-glucosamine 1-phosphate <=> UDP-N-acetyl-alpha-D-glucosamine. UTP + N-Acetyl-alpha-D-glucosamine 1-phosphate <=> Diphosphate + UDP-N-acetyl-alpha-D-glucosamine (R00416, EC 2.7.7.23). Catalysed by bifunctional UDP-N-acetylglucosamine pyrophosphorylase / glucosamine-1-phosphate N-acetyltransferase: PCC7424_5279.
(5) UDP-N-acetyl-alpha-D-glucosamine <=> UDP-N-acetyl-3-(1-carboxyvinyl)-D-glucosamine. Phosphoenolpyruvate + UDP-N-acetyl-alpha-D-glucosamine <=> UDP-N-acetyl-3-(1-carboxyvinyl)-D-glucosamine + Orthophosphate (R00660, EC 2.5.1.7). Catalysed by UDP-N-acetylglucosamine 1-carboxyvinyltransferase: PCC7424_1801.
(6) UDP-N-acetyl-3-(1-carboxyvinyl)-D-glucosamine <=> UDP-N-acetylmuramate. UDP-N-acetylmuramate + NAD+ <=> UDP-N-acetyl-3-(1-carboxyvinyl)-D-glucosamine + NADH + H+ (R03191, EC 1.3.1.98). Catalysed by UDP-N-acetylmuramate dehydrogenase: PCC7424_2223. Alternatively: UDP-N-acetylmuramate + NADP+ <=> UDP-N-acetyl-3-(1-carboxyvinyl)-D-glucosamine + NADPH + H+ (R03192, EC 1.3.1.98). Catalysed by UDP-N-acetylmuramate dehydrogenase: PCC7424_2223.

[Tryptophan biosynthesis, chorismate => tryptophan (module M00023, complete in this genome)]
(1) Chorismate <=> Anthranilate. Chorismate + Ammonia <=> Anthranilate + Pyruvate + H2O (R00985, EC 4.1.3.27). Catalysed by anthranilate synthase component I: PCC7424_4552; anthranilate synthase component II: PCC7424_2711; anthranilate synthase: PCC7424_2275. Alternatively: Chorismate + L-Glutamine <=> Anthranilate + Pyruvate + L-Glutamate (R00986, EC 4.1.3.27). Catalysed by anthranilate synthase component I: PCC7424_4552; anthranilate synthase component II: PCC7424_2711; anthranilate synthase: PCC7424_2275.
(2) Anthranilate <=> N-(5-Phospho-D-ribosyl)anthranilate. N-(5-Phospho-D-ribosyl)anthranilate + Diphosphate <=> Anthranilate + 5-Phospho-alpha-D-ribose 1-diphosphate (R01073, EC 2.4.2.18). Catalysed by anthranilate phosphoribosyltransferase: PCC7424_2271, PCC7424_4401.
(3) N-(5-Phospho-D-ribosyl)anthranilate <=> 1-(2-Carboxyphenylamino)-1-deoxy-D-ribulose 5-phosphate (R03509, EC 5.3.1.24). Catalysed by phosphoribosylanthranilate isomerase: PCC7424_0363.
(4) 1-(2-Carboxyphenylamino)-1-deoxy-D-ribulose 5-phosphate <=> Indoleglycerol phosphate. 1-(2-Carboxyphenylamino)-1-deoxy-D-ribulose 5-phosphate <=> Indoleglycerol phosphate + CO2 + H2O (R03508, EC 4.1.1.48). Catalysed by indole-3-glycerol phosphate synthase: PCC7424_2274, PCC7424_3801.
(5) Indoleglycerol phosphate <=> L-Tryptophan. L-Serine + Indoleglycerol phosphate <=> L-Tryptophan + D-Glyceraldehyde 3-phosphate + H2O (R02722, EC 4.2.1.20). Catalysed by tryptophan synthase alpha chain: PCC7424_2273, PCC7424_4745; tryptophan synthase beta chain: PCC7424_2272, PCC7424_3797.

[Glyoxylate cycle (module M00012, complete in this genome)]
(1) Acetyl-CoA + Oxaloacetate <=> Citrate. Reaction R00351 (PCC7424_4089), as in step 1 of module M00010.
(2) Citrate <=> cis-Aconitate. Reaction R01325 (PCC7424_3213), as in step 2 of module M00010.
(3) cis-Aconitate <=> Isocitrate. Reaction R01900 (PCC7424_3213), as in step 2 of module M00010.
(4) Isocitrate <=> Glyoxylate. Isocitrate <=> Succinate + Glyoxylate (R00479, EC 4.1.3.1). Catalysed by isocitrate/methylisocitrate lyase: PCC7424_4054.
(5) Acetyl-CoA + Glyoxylate <=> (S)-Malate. (S)-Malate + CoA <=> Acetyl-CoA + H2O + Glyoxylate (R00472, EC 2.3.3.9). Catalysed by malate synthase: PCC7424_4055.
(6) (S)-Malate <=> Oxaloacetate. (S)-Malate + NAD+ <=> Oxaloacetate + NADH + H+ (R00342, EC 1.1.1.37). Catalysed by malate dehydrogenase: PCC7424_2178.

[Threonine biosynthesis, aspartate => homoserine => threonine (module M00018, complete in this genome)]
(1) L-Aspartate <=> 4-Phospho-L-aspartate. Reaction R00480 (PCC7424_3243), as in step 1 of module M00527.
(2) 4-Phospho-L-aspartate <=> L-Aspartate 4-semialdehyde. Reaction R02291 (PCC7424_0757), as in step 2 of module M00527.
(3) L-Aspartate 4-semialdehyde <=> L-Homoserine. L-Homoserine + NAD+ <=> L-Aspartate 4-semialdehyde + NADH + H+ (R01773, EC 1.1.1.3). Catalysed by homoserine dehydrogenase: PCC7424_0286. Alternatively: L-Homoserine + NADP+ <=> L-Aspartate 4-semialdehyde + NADPH + H+ (R01775, EC 1.1.1.3). Catalysed by homoserine dehydrogenase: PCC7424_0286.
(4) L-Homoserine <=> O-Phospho-L-homoserine. ATP + L-Homoserine <=> ADP + O-Phospho-L-homoserine (R01771, EC 2.7.1.39). Catalysed by homoserine kinase: PCC7424_1080.
(5) O-Phospho-L-homoserine <=> L-Threonine. O-Phospho-L-homoserine + H2O <=> L-Threonine + Orthophosphate (R01466, EC 4.2.3.1). Catalysed by threonine synthase: PCC7424_0595, PCC7424_2502.

[Trehalose biosynthesis, D-glucose-1P => trehalose (module M00565, complete in this genome)]
(1) D-Glucose 1-phosphate <=> ADP-glucose. ATP + D-Glucose 1-phosphate <=> Diphosphate + ADP-glucose (R00948, EC 2.7.7.27). Catalysed by glucose-1-phosphate adenylyltransferase: PCC7424_0473.
(2) ADP-glucose <=> Amylose. ADP-glucose + Amylose <=> ADP + Amylose (R02421, EC 2.4.1.21). Catalysed by starch synthase: PCC7424_1949, PCC7424_4463.
(3) Amylose <=> Starch (R02110, EC 2.4.1.18). Catalysed by 1,4-alpha-glucan branching enzyme: PCC7424_1226, PCC7424_4362, PCC7424_4715; 1,4-alpha-glucan branching enzyme: PCC7424_5064.
(4) Starch <=> Maltodextrin. Starch + n H2O <=> (n+1) Maltodextrin (R11261, EC 3.2.1.68). Catalysed by isoamylase: PCC7424_2265, PCC7424_3784.
(5) Maltodextrin <=> 1-alpha-D-[(1->4)-alpha-D-Glucosyl](n-1)-alpha-D-glucopyranoside (R01824, EC 5.4.99.15). Catalysed by (1->4)-alpha-D-glucan 1-alpha-D-glucosylmutase: PCC7424_4620.
(6) 1-alpha-D-[(1->4)-alpha-D-Glucosyl](n-1)-alpha-D-glucopyranoside <=> alpha,alpha-Trehalose. 1-alpha-D-[(1->4)-alpha-D-Glucosyl](n-1)-alpha-D-glucopyranoside + H2O <=> alpha,alpha-Trehalose + Maltodextrin (R11256, EC 3.2.1.141). Catalysed by maltooligosyltrehalose trehalohydrolase: PCC7424_4621.

[Pyrimidine deoxyribonucleotide biosynthesis, UDP => dTTP (module M00938, complete in this genome)]
(1) UDP <=> dUDP. Reaction R02018 (PCC7424_5337, PCC7424_5334), as in step 7 of module M00053.
(2) dUDP <=> dUTP. Reaction R02331 (PCC7424_2870), as in step 8 of module M00053.
(3) dUTP <=> dUMP. dUTP + H2O <=> dUMP + Diphosphate (R02100, EC 3.6.1.23). Catalysed by dUTP diphosphatase: PCC7424_0730.
(4) dUMP <=> dTMP. dUMP + 5,10-Methylenetetrahydrofolate <=> Dihydrofolate + dTMP (R02101, EC 2.1.1.45). Catalysed by thymidylate synthase: PCC7424_0726.
(5) dTMP <=> dTDP. ATP + dTMP <=> ADP + dTDP (R02094, EC 2.7.4.9). Catalysed by dTMP kinase: PCC7424_0725.
(6) dTDP <=> dTTP. ATP + dTDP <=> ADP + dTTP (R02093, EC 2.7.4.6). Catalysed by nucleoside-diphosphate kinase: PCC7424_2870.

[Ornithine-ammonia cycle (module M00978, complete in this genome)]
(1) Ammonia <=> L-Glutamine. ATP + L-Glutamate + Ammonia <=> ADP + Orthophosphate + L-Glutamine (R00253, EC 6.3.1.2). Catalysed by glutamine synthetase: PCC7424_2203.
(2) L-Glutamine <=> Carbamoyl phosphate. 2 ATP + L-Glutamine + HCO3- + H2O <=> 2 ADP + Orthophosphate + L-Glutamate + Carbamoyl phosphate (R00575, EC 6.3.5.5). Catalysed by carbamoyl-phosphate synthase large subunit: PCC7424_5230; carbamoyl-phosphate synthase small subunit: PCC7424_3196.
(3) Carbamoyl phosphate <=> L-Citrulline. Carbamoyl phosphate + L-Ornithine <=> Orthophosphate + L-Citrulline (R01398, EC 2.1.3.3). Catalysed by ornithine carbamoyltransferase: PCC7424_2652.
(4) L-Citrulline <=> N-(L-Arginino)succinate. ATP + L-Citrulline + L-Aspartate <=> AMP + Diphosphate + N-(L-Arginino)succinate (R01954, EC 6.3.4.5). Catalysed by argininosuccinate synthase: PCC7424_0369.
(5) N-(L-Arginino)succinate <=> L-Arginine. N-(L-Arginino)succinate <=> Fumarate + L-Arginine (R01086, EC 4.3.2.1). Catalysed by argininosuccinate lyase: PCC7424_2889.
(6) L-Arginine <=> CO2 + Ammonia. L-Arginine + 2 H2O <=> L-Ornithine + CO2 + 2 Ammonia (R13308, EC 3.5.3.27). Catalysed by arginine dihydrolase / ornithine cyclodeaminase: PCC7424_3232.

[Ornithine biosynthesis, glutamate => ornithine (module M00028, complete in this genome)]
(1) L-Glutamate <=> N-Acetyl-L-glutamate. Acetyl-CoA + L-Glutamate <=> CoA + N-Acetyl-L-glutamate (R00259, EC 2.3.1.1). Catalysed by amino-acid N-acetyltransferase: PCC7424_4794; glutamate N-acetyltransferase / amino-acid N-acetyltransferase: PCC7424_3560.
(2) N-Acetyl-L-glutamate <=> N-Acetyl-L-glutamate 5-phosphate. ATP + N-Acetyl-L-glutamate <=> ADP + N-Acetyl-L-glutamate 5-phosphate (R02649, EC 2.7.2.8). Catalysed by acetylglutamate kinase: PCC7424_0028.
(3) N-Acetyl-L-glutamate 5-phosphate <=> N-Acetyl-L-glutamate 5-semialdehyde. N-Acetyl-L-glutamate 5-semialdehyde + Orthophosphate + NADP+ <=> N-Acetyl-L-glutamate 5-phosphate + NADPH + H+ (R03443, EC 1.2.1.38). Catalysed by N-acetyl-gamma-glutamyl-phosphate reductase: PCC7424_2047.
(4) N-Acetyl-L-glutamate 5-semialdehyde <=> N-Acetylornithine. N-Acetylornithine + 2-Oxoglutarate <=> N-Acetyl-L-glutamate 5-semialdehyde + L-Glutamate (R02283, EC 2.6.1.11). Catalysed by acetylornithine/N-succinyldiaminopimelate aminotransferase: PCC7424_5154.
(5) N-Acetylornithine <=> L-Ornithine. N-Acetylornithine + L-Glutamate <=> L-Ornithine + N-Acetyl-L-glutamate (R02282, EC 2.3.1.35). Catalysed by glutamate N-acetyltransferase / amino-acid N-acetyltransferase: PCC7424_3560.

[Guanine ribonucleotide biosynthesis, IMP => GDP,GTP (module M00050, complete in this genome)]
(1) IMP <=> Xanthosine 5'-phosphate. IMP + NAD+ + H2O <=> Xanthosine 5'-phosphate + NADH + H+ (R01130, EC 1.1.1.205). Catalysed by IMP dehydrogenase: PCC7424_1873.
(2) Xanthosine 5'-phosphate <=> GMP. ATP + Xanthosine 5'-phosphate + Ammonia <=> AMP + Diphosphate + GMP (R01230, EC 6.3.5.2). Catalysed by GMP synthase (glutamine-hydrolysing): PCC7424_2584, PCC7424_2880. Alternatively: ATP + Xanthosine 5'-phosphate + L-Glutamine + H2O <=> AMP + Diphosphate + GMP + L-Glutamate (R01231, EC 6.3.5.2). Catalysed by GMP synthase (glutamine-hydrolysing): PCC7424_2584, PCC7424_2880.
(3) GMP <=> GDP. ATP + GMP <=> ADP + GDP (R00332, EC 2.7.4.8). Catalysed by guanylate kinase: PCC7424_3426.
(4) GDP <=> GTP. ATP + GDP <=> ADP + GTP (R00330, EC 2.7.4.6). Catalysed by nucleoside-diphosphate kinase: PCC7424_2870.

[Pyrimidine ribonucleotide biosynthesis, UMP => UDP/UTP,CDP/CTP (module M00052, complete in this genome)]
(1) UMP <=> UDP. ATP + UMP <=> ADP + UDP (R00158, EC 2.7.4.22). Catalysed by uridylate kinase: PCC7424_2697.
(2) UDP <=> UTP. ATP + UDP <=> ADP + UTP (R00156, EC 2.7.4.6). Catalysed by nucleoside-diphosphate kinase: PCC7424_2870.
(3) UTP <=> CTP. ATP + UTP + Ammonia <=> ADP + Orthophosphate + CTP (R00571, EC 6.3.4.2). Catalysed by CTP synthase: PCC7424_2034. Alternatively: ATP + UTP + L-Glutamine + H2O <=> ADP + Orthophosphate + CTP + L-Glutamate (R00573, EC 6.3.4.2). Catalysed by CTP synthase: PCC7424_2034.
(4) CTP <=> CDP. ATP + CDP <=> ADP + CTP (R00570, EC 2.7.4.6). Catalysed by nucleoside-diphosphate kinase: PCC7424_2870.

[NAD biosynthesis, aspartate => quinolinate => NAD (module M00115, complete in this genome)]
(1) L-Aspartate <=> Iminoaspartate. L-Aspartate + Oxygen <=> Iminoaspartate + Hydrogen peroxide (R00481, EC 1.4.3.16). Catalysed by L-aspartate oxidase: PCC7424_0392.
(2) Iminoaspartate <=> Quinolinate. Quinolinate + 2 H2O + Orthophosphate <=> Iminoaspartate + Glycerone phosphate (R04292, EC 2.5.1.72). Catalysed by quinolinate synthase: PCC7424_0314.
(3) Quinolinate <=> Nicotinate D-ribonucleotide. Nicotinate D-ribonucleotide + Diphosphate + CO2 <=> Quinolinate + 5-Phospho-alpha-D-ribose 1-diphosphate (R03348, EC 2.4.2.19). Catalysed by nicotinate-nucleotide pyrophosphorylase (carboxylating): PCC7424_1213.
(4) Nicotinate D-ribonucleotide <=> Deamino-NAD+. ATP + Nicotinate D-ribonucleotide <=> Diphosphate + Deamino-NAD+ (R03005, EC 2.7.7.18). Catalysed by nicotinate-nucleotide adenylyltransferase: PCC7424_0292.
(5) Deamino-NAD+ <=> NAD+. ATP + Deamino-NAD+ + L-Glutamine + H2O <=> AMP + Diphosphate + NAD+ + L-Glutamate (R00257, EC 6.3.5.1). Catalysed by NAD+ synthase (glutamine-hydrolysing): PCC7424_0290.

[Coenzyme A biosynthesis, pantothenate => CoA (module M00120, complete in this genome)]
(1) Pantothenate <=> D-4'-Phosphopantothenate. ATP + Pantothenate <=> ADP + D-4'-Phosphopantothenate (R03018, EC 2.7.1.33). Catalysed by type III pantothenate kinase: PCC7424_4170.
(2) D-4'-Phosphopantothenate <=> (R)-4'-Phosphopantothenoyl-L-cysteine. CTP + D-4'-Phosphopantothenate + L-Cysteine <=> CMP + Diphosphate + (R)-4'-Phosphopantothenoyl-L-cysteine (R04231, EC 6.3.2.5). Catalysed by phosphopantothenoylcysteine decarboxylase / phosphopantothenate---cysteine ligase: PCC7424_4823.
(3) (R)-4'-Phosphopantothenoyl-L-cysteine <=> Pantetheine 4'-phosphate. (R)-4'-Phosphopantothenoyl-L-cysteine <=> Pantetheine 4'-phosphate + CO2 (R03269, EC 4.1.1.36). Catalysed by phosphopantothenoylcysteine decarboxylase / phosphopantothenate---cysteine ligase: PCC7424_4823.
(4) Pantetheine 4'-phosphate <=> Dephospho-CoA. ATP + Pantetheine 4'-phosphate <=> Diphosphate + Dephospho-CoA (R03035, EC 2.7.7.3). Catalysed by pantetheine-phosphate adenylyltransferase: PCC7424_1994.
(5) Dephospho-CoA <=> CoA. ATP + Dephospho-CoA <=> ADP + CoA (R00130, EC 2.7.1.24). Catalysed by dephospho-CoA kinase: PCC7424_3172.

[Glycogen biosynthesis, glucose-1P => glycogen/starch (module M00854, complete in this genome)]
(1) D-Glucose 1-phosphate <=> UDP-glucose. UTP + D-Glucose 1-phosphate <=> Diphosphate + UDP-glucose (R00289, EC 2.7.7.9). Catalysed by UTP---glucose-1-phosphate uridylyltransferase: PCC7424_1511.
(2) UDP-glucose <=> Amylose. UDP-glucose + Amylose <=> UDP + Amylose (R00292, EC 2.4.1.11). Catalysed by glycogen synthase: PCC7424_4246.
(3) From the substrate of step 1: D-Glucose 1-phosphate <=> ADP-glucose. Reaction R00948 (PCC7424_0473), as in step 1 of module M00565.
(4) ADP-glucose <=> Amylose. Reaction R02421 (PCC7424_1949, PCC7424_4463), as in step 2 of module M00565.
(5) Amylose <=> Starch. Reaction R02110 (PCC7424_1226, PCC7424_4362, PCC7424_4715, PCC7424_5064), as in step 3 of module M00565.

[Molybdenum cofactor biosynthesis, GTP => molybdenum cofactor (module M00880, complete in this genome)]
(1) GTP <=> (8S)-3',8-Cyclo-7,8-dihydroguanosine 5'-triphosphate. GTP + S-Adenosyl-L-methionine + Reduced acceptor <=> (8S)-3',8-Cyclo-7,8-dihydroguanosine 5'-triphosphate + 5'-Deoxyadenosine + L-Methionine + Acceptor (R09394, EC 4.1.99.22). Catalysed by GTP 3',8-cyclase: PCC7424_3369.
(2) (8S)-3',8-Cyclo-7,8-dihydroguanosine 5'-triphosphate <=> Precursor Z. (8S)-3',8-Cyclo-7,8-dihydroguanosine 5'-triphosphate + H2O <=> Precursor Z + Diphosphate (R11372, EC 4.6.1.17). Catalysed by cyclic pyranopterin monophosphate synthase: PCC7424_0979.
(3) Precursor Z <=> Molybdopterin. Precursor Z + 2 Thiocarboxy-[sulfur-carrier protein] <=> Molybdopterin + 2 Sulfur-carrier protein (R09395, EC 2.8.1.12). Catalysed by molybdopterin synthase catalytic subunit: PCC7424_2740.
(4) Molybdopterin <=> Adenylated molybdopterin. ATP + Molybdopterin <=> Diphosphate + Adenylated molybdopterin (R09726, EC 2.7.7.75). Catalysed by molybdopterin adenylyltransferase: PCC7424_2938.
(5) Adenylated molybdopterin <=> Molybdoenzyme molybdenum cofactor. Adenylated molybdopterin + Molybdate <=> Molybdoenzyme molybdenum cofactor + AMP + H2O (R09735, EC 2.10.1.1). Catalysed by molybdopterin molybdotransferase: PCC7424_2233.

[Biotin biosynthesis, BioU pathway, pimeloyl-ACP/CoA => biotin (module M00950, complete in this genome)]
(1) Pimeloyl-[acyl-carrier protein] <=> 8-Amino-7-oxononanoate. Pimeloyl-[acyl-carrier protein] + L-Alanine <=> 8-Amino-7-oxononanoate + Acyl-carrier protein + CO2 (R10124, EC 2.3.1.47). Catalysed by 8-amino-7-oxononanoate synthase: PCC7424_4834.
(2) New starting compound: Pimeloyl-CoA <=> 8-Amino-7-oxononanoate. Pimeloyl-CoA + L-Alanine <=> 8-Amino-7-oxononanoate + CoA + CO2 (R03210, EC 2.3.1.47). Catalysed by 8-amino-7-oxononanoate synthase: PCC7424_4834.
(3) 8-Amino-7-oxononanoate <=> 8-Amino-7-(carboxyamino)nonanoate. 8-Amino-7-oxononanoate + Protein lysine + CO2 <=> 8-Amino-7-(carboxyamino)nonanoate + [Protein]-(S)-2-amino-6-oxohexanoate (R12935, EC 2.6.1.121). Catalysed by 8-amino-7-oxononanoate carboxylating dehydrogenase: PCC7424_0836.
(4) 8-Amino-7-(carboxyamino)nonanoate <=> Dethiobiotin. 8-Amino-7-(carboxyamino)nonanoate + ATP <=> Dethiobiotin + ADP + Orthophosphate (R12934, EC 6.3.3.3). Catalysed by dethiobiotin synthetase: PCC7424_4689.
(5) Dethiobiotin <=> Biotin. Dethiobiotin + Sulfur donor + 2 S-Adenosyl-L-methionine + 2 e- + 2 H+ <=> Biotin + 2 L-Methionine + 2 5'-Deoxyadenosine (R01078, EC 2.8.1.6). Catalysed by biotin synthase: PCC7424_4971.

[Adenine ribonucleotide biosynthesis, IMP => ADP,ATP (module M00049, complete in this genome)]
(1) IMP <=> N6-(1,2-Dicarboxyethyl)-AMP. GTP + IMP + L-Aspartate <=> GDP + Orthophosphate + N6-(1,2-Dicarboxyethyl)-AMP (R01135, EC 6.3.4.4). Catalysed by adenylosuccinate synthase: PCC7424_4740.
(2) N6-(1,2-Dicarboxyethyl)-AMP <=> AMP. N6-(1,2-Dicarboxyethyl)-AMP <=> Fumarate + AMP (R01083, EC 4.3.2.2). Catalysed by adenylosuccinate lyase: PCC7424_3743.
(3) AMP <=> ADP. ATP + AMP <=> 2 ADP (R00127, EC 2.7.4.3). Catalysed by adenylate kinase: PCC7424_3722.
(4) ADP <=> ATP. ATP + NDP <=> ADP + Nucleoside triphosphate (R00331, EC 2.7.4.6). Catalysed by nucleoside-diphosphate kinase: PCC7424_2870.

[Polyamine biosynthesis, arginine => agmatine => putrescine => spermidine (module M00133, complete in this genome)]
(1) L-Arginine <=> Agmatine. L-Arginine <=> Agmatine + CO2 (R00566, EC 4.1.1.19). Catalysed by arginine decarboxylase: PCC7424_4038.
(2) Agmatine <=> Putrescine. Agmatine + H2O <=> Putrescine + Urea (R01157, EC 3.5.3.11). Catalysed by agmatinase: PCC7424_5245.
(3) New starting compound: S-Adenosyl-L-methionine <=> S-Adenosylmethioninamine. S-Adenosyl-L-methionine + H+ <=> S-Adenosylmethioninamine + CO2 (R00178, EC 4.1.1.50). Catalysed by S-adenosylmethionine decarboxylase: PCC7424_3322.
(4) S-Adenosylmethioninamine + Putrescine <=> Spermidine. S-Adenosylmethioninamine + Putrescine <=> 5'-Methylthioadenosine + Spermidine (R01920, EC 2.5.1.16). Catalysed by spermidine synthase: PCC7424_4961.

[Assimilatory sulfate reduction, sulfate => H2S (module M00176, complete in this genome)]
(1) Sulfate <=> Adenylyl sulfate. ATP + Sulfate <=> Diphosphate + Adenylyl sulfate (R00529, EC 2.7.7.4). Catalysed by sulfate adenylyltransferase: PCC7424_0758.
(2) Adenylyl sulfate <=> 3'-Phosphoadenylyl sulfate. ATP + Adenylyl sulfate <=> ADP + 3'-Phosphoadenylyl sulfate (R00509, EC 2.7.1.25). Catalysed by adenylylsulfate kinase: PCC7424_2826.
(3) 3'-Phosphoadenylyl sulfate <=> Sulfite. Thioredoxin + 3'-Phosphoadenylyl sulfate <=> Thioredoxin disulfide + Sulfite + Adenosine 3',5'-bisphosphate (R02021, EC 1.8.4.8). Catalysed by phosphoadenosine phosphosulfate reductase: PCC7424_4543.
(4) Sulfite <=> Hydrogen sulfide. Hydrogen sulfide + 6 Oxidized ferredoxin + 3 H2O <=> Sulfite + 6 Reduced ferredoxin + 6 H+ (R00859, EC 1.8.7.1). Catalysed by sulfite reductase (ferredoxin): PCC7424_2931.

[Glycine cleavage system (module M00621, complete in this genome)]
(1) Glycine + Lipoylprotein <=> [Protein]-S8-aminomethyldihydrolipoyllysine + CO2 (R03425, EC 1.4.4.2). Catalysed by glycine cleavage system P protein (glycine dehydrogenase): PCC7424_4759.
(2) [Protein]-S8-aminomethyldihydrolipoyllysine + Tetrahydrofolate <=> Dihydrolipoylprotein + 5,10-Methylenetetrahydrofolate + Ammonia (R04125, EC 2.1.2.10). Catalysed by glycine cleavage system T protein (aminomethyltransferase): PCC7424_1647.
(3) Dihydrolipoylprotein <=> Lipoylprotein. Dihydrolipoylprotein + NAD+ <=> Lipoylprotein + NADH + H+ (R03815, EC 1.8.1.4). Catalysed by dihydrolipoyl dehydrogenase: PCC7424_0247.
(4) From the substrate of step 2: Glycine + Tetrahydrofolate <=> Ammonia + 5,10-Methylenetetrahydrofolate. Glycine + Tetrahydrofolate + NAD+ <=> 5,10-Methylenetetrahydrofolate + Ammonia + CO2 + NADH + H+ (R01221, EC 1.4.1.27). Catalysed by glycine cleavage system P protein (glycine dehydrogenase): PCC7424_4759; dihydrolipoyl dehydrogenase: PCC7424_0247; glycine cleavage system T protein (aminomethyltransferase): PCC7424_1647; glycine cleavage system H protein: PCC7424_1156.

[Leucine biosynthesis, 2-oxoisovalerate => 2-oxoisocaproate (module M00432, complete in this genome)]
(1) 3-Methyl-2-oxobutanoic acid + Acetyl-CoA <=> alpha-Isopropylmalate. alpha-Isopropylmalate + CoA <=> Acetyl-CoA + 3-Methyl-2-oxobutanoic acid + H2O (R01213, EC 2.3.3.13). Catalysed by 2-isopropylmalate synthase: PCC7424_1126, PCC7424_3413.
(2) alpha-Isopropylmalate => (2R,3S)-3-Isopropylmalate. alpha-Isopropylmalate <=> 2-Isopropylmaleate + H2O (R03968, EC 4.2.1.33). Catalysed by 3-isopropylmalate/(R)-2-methylmalate dehydratase large subunit: PCC7424_0849; 3-isopropylmalate/(R)-2-methylmalate dehydratase small subunit: PCC7424_3629. Then: (2R,3S)-3-Isopropylmalate <=> 2-Isopropylmaleate + H2O (R04001, EC 4.2.1.33). Catalysed by 3-isopropylmalate/(R)-2-methylmalate dehydratase large subunit: PCC7424_0849; 3-isopropylmalate/(R)-2-methylmalate dehydratase small subunit: PCC7424_3629.
(3) (2R,3S)-3-Isopropylmalate <=> 4-Methyl-2-oxopentanoate. (2R,3S)-3-Isopropylmalate + NAD+ <=> (2S)-2-Isopropyl-3-oxosuccinate + NADH + H+ (R04426, EC 1.1.1.85). Catalysed by 3-isopropylmalate dehydrogenase: PCC7424_4657. Then: 4-Methyl-2-oxopentanoate + CO2 <=> (2S)-2-Isopropyl-3-oxosuccinate (R01652). Non-enzymatic.

[Fatty acid biosynthesis, initiation (module M00082, complete in this genome)]
(1) Acetyl-CoA <=> Malonyl-CoA. ATP + Acetyl-CoA + HCO3- <=> ADP + Orthophosphate + Malonyl-CoA (R00742, EC 6.4.1.2). Catalysed by acetyl-CoA carboxylase, biotin carboxylase subunit: PCC7424_3033; acetyl-CoA carboxylase carboxyl transferase subunit alpha: PCC7424_5349; acetyl-CoA carboxylase carboxyl transferase subunit beta: PCC7424_4661; acetyl-CoA carboxylase biotin carboxyl carrier protein: PCC7424_5083.
